Thiamine metabolism in Eubacterium ramulus ATCC 29099
Subsystem of AGORA2 Eubacterium ramulus ATCC 29099, a genome-scale metabolic model of Eubacterium ramulus ATCC 29099, version 2.01. It holds 8 reactions and 15 genes.

reaction | equation | compartment | EC | gene rule | PMID
4-amino-5-hydroxymethyl-2-methylpyrimidine synthetase | 5-amino-1-(5-phospho-D-ribosyl)imidazole + H2O → 4-Amino-5-hydroxymethyl-2-methylpyrimidine + glycolaldehyde + 0.5 O2 + phosphate | cytosol | - | g.208433.CDS.152 | -
hydroxymethylpyrimidine kinase (ATP) | 4-Amino-5-hydroxymethyl-2-methylpyrimidine + ATP → 4-Amino-2-methyl-5-phosphomethylpyrimidine + ADP + H+ | cytosol | 2.7.1.49 | g.208433.CDS.894 | -
phosphomethylpyrimidine kinase | 4-Amino-2-methyl-5-phosphomethylpyrimidine + ATP → 2-Methyl-4-amino-5-hydroxymethylpyrimidine diphosphate + ADP | cytosol | 2.7.4.7 | g.208433.CDS.894 | -
thiamine-phosphate diphosphorylase | 2-Methyl-4-amino-5-hydroxymethylpyrimidine diphosphate + 4-Methyl-5-(2-phosphoethyl)-thiazole + H+ → Diphosphate + Thiamin monophosphate | cytosol | 2.5.1.3 | g.208433.CDS.169 or g.208433.CDS.648 | -
thiamine-phosphate kinase | ATP + Thiamin monophosphate → ADP + Thiamine diphosphate | cytosol | 2.7.4.16 | g.208433.CDS.3186 | -
hydroxyethylthiazole kinase | 4-Methyl-5-(2-hydroxyethyl)-thiazole + ATP → 4-Methyl-5-(2-phosphoethyl)-thiazole + ADP + H+ | cytosol | 2.7.1.50 | g.208433.CDS.364 | -
thiazole phosphate synthesis | ATP + L-cysteine + 1-deoxy-D-xylulose 5-phosphate + L-tyrosine → 4-Hydroxy-benzyl alcohol + 4-Methyl-5-(2-phosphoethyl)-thiazole + L-alanine + AMP + CO2 + H2O + H+ + Diphosphate | cytosol | - | g.208433.CDS.518 and g.208433.CDS.736 and (g.208433.CDS.1549 or g.208433.CDS.1819 or g.208433.CDS.2240 or g.208433.CDS.104 or g.208433.CDS.1173) and g.208433.CDS.752 and unknown genes | -
Thiamin Pyrophosphokinase (Ec 2.7.6.2) | ATP + Thiamin → AMP + H+ + Thiamine diphosphate | cytosol | 2.7.6.2 | g.208433.CDS.1869 | -

Genes: g.208433.CDS.152, g.208433.CDS.364, g.208433.CDS.894, g.208433.CDS.518, g.208433.CDS.736, g.208433.CDS.1549, g.208433.CDS.1819, g.208433.CDS.2240, g.208433.CDS.104, g.208433.CDS.1173, g.208433.CDS.752, g.208433.CDS.1869, g.208433.CDS.3186, g.208433.CDS.169, g.208433.CDS.648